Organism: Escherichia coli
Category: Metabolite Pathway / Metabolic

Description:
Phospholipids are membrane components in E. coli. The major phospholipids of E. coli are phosphatidylethanolamine, phosphatidylglycerol, and cardiolipin. All phospholipids contain sn-glycerol-3-phosphate esterified with fatty acids at the sn-1 and sn-2 positions. The reaction starts from a glycerone phosphate (dihydroxyacetone phosphate) produced in glycolysis. The glycerone phosphate is transformed into an sn-glycerol 3-phosphate (glycerol 3 phosphate) by NADPH-driven glycerol-3-phosphate dehydrogenase. sn-Glycerol 3-phosphate is transformed to a 1-acyl-sn-glycerol 3-phosphate (lysophosphatidic acid). This can be achieved by an sn-glycerol-3-phosphate acyltransferase that interacts either with a long-chain acyl-CoA or with an acyl-[acp]. The 1-acyl-sn-glycerol 3-phosphate is transformed into a 1,2-diacyl-sn-glycerol 3-phosphate (phosphatidic acid) through a 1-acylglycerol-3-phosphate O-acyltransferase. This compound is then converted into a CPD-diacylglycerol through a CTP phosphatidate cytididyltransferase. CPD-diacylglycerol can be transformed either into an L-1-phosphatidylserine or an L-1-phosphatidylglycerol-phosphate through a phosphatidylserine synthase or a phosphatidylglycerophosphate synthase, respectively. The L-1-phosphatidylserine transforms into L-1-phosphatidylethanolamine through a phosphatidylserine decarboxylase. On the other hand, L-1-phosphatidylglycerol-phosphate gets transformed into an L-1-phosphatidyl-glycerol through a phosphatidylglycerophosphatase. These 2 products combine to produce a cardiolipin and an ethanolamine. The L-1 phosphatidyl-glycerol can also interact with cardiolipin synthase resulting in a glycerol and a cardiolipin.

Proteins:
1-acyl-sn-glycerol-3-phosphate acyltransferase (plsC, P26647); Cardiolipin synthase (clsA, P0A6H8); Glycerol-3-phosphate dehydrogenase [NAD(P)+] (gpsA, P0A6S7); Phosphatidylglycerophosphatase A (pgpA, P18200); CDP-diacylglycerol--serine O-phosphatidyltransferase (pssA, P23830); Putative cardiolipin synthase ybhO (clsB, P0AA84); Acyl carrier protein (acpP, P0A6A8); Glycerol-3-phosphate acyltransferase (plsB, P0A7A7); CDP-diacylglycerol--glycerol-3-phosphate 3-phosphatidyltransferase (pgsA, P0ABF8); cardiolipin synthase c (clsC, P75919); Phosphatidate cytidylyltransferase (cdsA, P0ABG1); Phosphatidylserine decarboxylase proenzyme (psd, P0A8K1); Phosphatidylglycerophosphatase B (pgpB, P0A924)

Metabolites:
CDP-DG(19:1(9Z)/18:1(9Z)); CL(15:0cyclo/16:1(9Z)/18:1(9Z)/16:1(9Z)); CL(16:1(9Z)/16:1(9Z)/16:1(9Z)/16:1(9Z)); Carbon dioxide; Coenzyme A; Cytidine monophosphate; Cytidine triphosphate; DG(19:1(9Z)/18:1(9Z)/0:0); Dihydroxyacetone phosphate; Ethanolamine; Glycerol; Glycerol 3-phosphate; Hydrogen Ion; L-Serine; LPA(18:1(9Z)/0:0); NADP; NADPH; Octadecenoyl-CoA (N-C18:1CoA); PE(15:0/18:1(9Z)); PE(18:1(9Z)/15:0); PG(16:1(9Z)/16:1(9Z)); PGP(16:1(9Z)/16:1(9Z)); PGP(18:1(9Z)/18:1(9Z)); PS(15:0/19:iso); PS(19:iso/18:1(9Z)); Phosphate; Pyrophosphate; Stearoyl-CoA; Water

Reactions and transport:
1. Dihydroxyacetone phosphate + Hydrogen Ion + NADPH => NADP + Glycerol 3-phosphate; catalysed by glycerol-3-phosphate dehydrogenase (aerobic) (gpsA); EC 1.1.1.94
2. Acyl carrier protein (acpP) + Glycerol 3-phosphate => Acyl carrier protein (acpP) + LPA(18:1(9Z)/0:0); catalysed by Glycerol-3-phosphate acyltransferase (plsB)
3. LPA(18:1(9Z)/0:0) + Stearoyl-CoA => Coenzyme A + DG(19:1(9Z)/18:1(9Z)/0:0); catalysed by 1-acyl-sn-glycerol-3-phosphate acyltransferase (plsC)
4. Cytidine triphosphate + Hydrogen Ion + DG(19:1(9Z)/18:1(9Z)/0:0) => CDP-DG(19:1(9Z)/18:1(9Z)) + Pyrophosphate; catalysed by Phosphatidate cytidylyltransferase (cdsA)
5. CDP-DG(19:1(9Z)/18:1(9Z)) + Glycerol 3-phosphate => Cytidine monophosphate + Hydrogen Ion + PGP(18:1(9Z)/18:1(9Z)); catalysed by CDP-diacylglycerol--glycerol-3-phosphate 3-phosphatidyltransferase (pgsA)
6. CDP-DG(19:1(9Z)/18:1(9Z)) + L-Serine => Cytidine monophosphate + Hydrogen Ion + PS(19:iso/18:1(9Z)); catalysed by CDP-diacylglycerol--serine O-phosphatidyltransferase (pssA)
7. Acyl carrier protein (acpP) + LPA(18:1(9Z)/0:0) => Acyl carrier protein (acpP) + DG(19:1(9Z)/18:1(9Z)/0:0); catalysed by 1-acyl-sn-glycerol-3-phosphate acyltransferase (plsC)
8. Octadecenoyl-CoA (N-C18:1CoA) + Glycerol 3-phosphate => Coenzyme A + LPA(18:1(9Z)/0:0); catalysed by Glycerol-3-phosphate acyltransferase (plsB)
9. Hydrogen Ion + PS(15:0/19:iso) => Carbon dioxide + PE(15:0/18:1(9Z)); catalysed by Phosphatidylserine decarboxylase proenzyme (psd)
10. PGP(16:1(9Z)/16:1(9Z)) + Water => PG(16:1(9Z)/16:1(9Z)) + Phosphate; catalysed by phosphatidylglycerophosphatase (pgpB, pgpA)
11. 2 PG(16:1(9Z)/16:1(9Z)) => Glycerol + CL(16:1(9Z)/16:1(9Z)/16:1(9Z)/16:1(9Z)); catalysed by cardiolipin synthase (clsB, clsA)
12. PE(18:1(9Z)/15:0) + PG(16:1(9Z)/16:1(9Z)) => Ethanolamine + CL(15:0cyclo/16:1(9Z)/18:1(9Z)/16:1(9Z)); catalysed by cardiolipin synthase c (clsC)

Linked pathways:
glycolysis and pyruvate dehydrogenase (SMP00807)

References:
PMID 26443744, PMID 8041620, PMID 9278503, PMID 16738553, PMID 10074094, PMID 6251087, PMID 6997313, PMID 1557036, PMID 2995358, PMID 2002065, PMID 9205837, PMID 3042771, PMID 7610040, PMID 3003065, PMID 8195097, PMID 9097040, PMID 2846511, PMID 8940025

Pathway: Phospholipid Biosynthesis CL(15:0cycw5/16:1(9Z)/18:1(9Z)/16:1(9Z)) (SMP0001153, PW001137)